One subsystem of iPau21_Payne2021 (morganskim2/GEMCM_2026), a genome-scale metabolic model of Pseudomonas aeruginosa UCBPP-PA14: 40 reactions and 27 genes.

1. Acyl-CoA dehydrogenase (decanoyl-CoA), EC 1.3.99.3
   FAD + Decanoyl-CoA => FADH2 + (2E)-Decenoyl-CoA  (default)
   Genes: PA14_52900 or PA14_06600 or PA14_31580
   Note: *JAB 06/23/14 - switched out NAD for FAD based on literature, switched direction of reaction (SEED is wrong), rxn03252 geq rxn03253, PA2550 equivalent in putida shows clear affinity for dodecanoyl-CoA; JAB 12/19/13 - fatty acid and lipid pathways from Burk mods, GPRs double checked by JAB

2. 3-hydroxyacyl-CoA dehydratase (3-hydroxydecanoyl-CoA), EC 4.2.1.17, 4.2.1.74
   (S)-Hydroxydecanoyl-CoA <=> H2O + (2E)-Decenoyl-CoA  (default)
   Genes: PA14_65840 or PA14_43440 or paaH or PA14_56250 or PA14_68530 or PA14_54660 or moaA2 or fadB or foaA
   Note: *JAB 12/19/13 - fatty acid and lipid pathways from Burk mods, GPRs double checked by JAB

3. Acyl-CoA dehydrogenase (dodecanoyl-CoA), EC 1.3.99.3
   FAD + Lauroyl-CoA => FADH2 + (2E)-Dodecenoyl-CoA  (default)
   Genes: PA14_52900 or PA14_06600 or PA14_31580
   Note: *JAB 06/23/14 - switched out NAD for FAD based on literature, switched direction of reaction (SEED is wrong), rxn10013 geq rxn02702, PA2550 equivalent in putida shows clear affinity for med-long chain FAs; JAB 12/19/13 - fatty acid and lipid pathways from Burk mods, GPRs double checked by JAB

4. 3-hydroxyacyl-CoA dehydratase (3-hydroxydodecanoyl-CoA), EC 4.2.1.17, 4.2.1.74
   (S)-3-Hydroxydodecanoyl-CoA <=> H2O + (2E)-Dodecenoyl-CoA  (default)
   Genes: PA14_65840 or PA14_43440 or paaH or PA14_56250 or PA14_68530 or PA14_54660 or moaA2 or fadB or foaA
   Note: *JAB 12/19/13 - fatty acid and lipid pathways from Burk mods, GPRs double checked by JAB

5. Acyl-CoA dehydrogenase (octanoyl-CoA), EC 1.3.99.3
   FAD + Octanoyl-CoA => FADH2 + (2E)-Octenoyl-CoA  (default)
   Genes: PA14_52900 or PA14_06600 or PA14_31580
   Note: *JAB 06/23/14 - switched out NAD for FAD based on literature, switched direction of reaction (SEED is wrong), rxn10011 geq rxn02679; JAB 12/19/13 - fatty acid and lipid pathways from Burk mods, GPRs double checked by JAB

6. 3-hydroxyacyl-CoA dehydratase (3-hydroxyoctanoyl-CoA), EC 4.2.1.17, 4.2.1.74
   (S)-Hydroxyoctanoyl-CoA <=> H2O + (2E)-Octenoyl-CoA  (default)
   Genes: PA14_65840 or PA14_43440 or paaH or PA14_56250 or PA14_68530 or PA14_54660 or moaA2 or fadB or foaA
   Note: *JAB 12/19/13 - fatty acid and lipid pathways from Burk mods, GPRs double checked by JAB

7. Acyl-CoA dehydrogenase (hexanoyl-CoA), EC 1.3.99.3
   FAD + Hexanoyl-CoA => FADH2 + (2E)-Hexenoyl-CoA  (default)
   Genes: PA14_52900 or PA14_06600 or acdA
   Note: *JAB 06/23/14 - switched out NAD for FAD based on literature, switched direction of reaction (SEED is wrong), rxn10013 geq rxn02702, PA2552 equivalent in putida shows clear affinity for hexanoyl-CoA; JAB 12/19/13 - fatty acid and lipid pathways from Burk mods, GPRs double checked by JAB

8. 3-hydroxyacyl-CoA dehydratase (3-hydroxyhexanoyl-CoA), EC 4.2.1.17, 4.2.1.74
   (S)-Hydroxyhexanoyl-CoA <=> H2O + (2E)-Hexenoyl-CoA  (default)
   Genes: PA14_65840 or PA14_43440 or paaH or PA14_56250 or PA14_68530 or PA14_54660 or moaA2 or fadB or foaA
   Note: *JAB 12/19/13 - fatty acid and lipid pathways from Burk mods, GPRs double checked by JAB

9. Acyl-CoA dehydrogenase (butanoyl-CoA), EC 1.3.3.6, 1.3.99.-, 1.3.99.2, 1.3.99.3
   FAD + Butyryl-CoA => Crotonyl-CoA + FADH2  (default)
   Genes: PA14_52900 or PA14_06600 or acdA
   Note: *JAB 06/23/14 - switched out NAD for FAD based on literature, switched direction of reaction (SEED is wrong), rxn10013 geq rxn02702, PA2552 equivalent in putida shows clear affinity for butyryl-CoA; JAB 12/19/13 - fatty acid and lipid pathways from Burk mods, GPRs double checked by JAB

10. GLUTCOADHc, EC 1.3.8.6, 1.3.99.7
   FAD + H+ + Glutaryl-CoA <=> CO2 + Crotonyl-CoA + FADH2  (default)
   Genes: gcdH
   Note: *JAB 07/16/14 - corrected subsystem assignment

11. 3-hydroxyacyl-CoA dehydrogenase (acetoacetyl-CoA), EC 1.1.1.211, 1.1.1.35
   NAD + (S)-3-Hydroxybutyryl-CoA <=> NADH + H+ + Acetoacetyl-CoA  (default)
   Genes: fadB or foaA or paaH or paaH or PA14_68530
   Note: *JAB 06/23/14 - correctly using NAD as cofactor; ASB 2/7/14 - added parenthesis to front of GPR; JAB 12/19/13 - fatty acid and lipid pathways from Burk mods, GPRs double checked by JAB

12. 3-hydroxyacyl-CoA dehydrogenase (3-oxododecanoyl-CoA), EC 1.1.1.211, 1.1.1.35
   NAD + (S)-3-Hydroxydodecanoyl-CoA <=> NADH + H+ + 3-Oxododecanoyl-CoA  (default)
   Genes: fadB or foaA or paaH or paaH or PA14_68530
   Note: *JAB 06/23/14 - correctly using NAD as cofactor; ASB 2/7/14 - added parenthesis to front of GPR; JAB 12/19/13 - fatty acid and lipid pathways from Burk mods, GPRs double checked by JAB

13. Acetyl-CoA C-acyltransferase (decanoyl-CoA) (r), EC 2.3.1.16, 2.3.1.9
   Acetyl-CoA + Decanoyl-CoA <=> CoA + 3-Oxododecanoyl-CoA  (default)
   Genes: pcaF or paaJ or foaB or phaA
   Note: *JAB 12/19/13 - fatty acid and lipid pathways from Burk mods, GPRs double checked by JAB

14. 3-hydroxyacyl-CoA dehydrogenase (3-oxohexadecanoyl-CoA), EC 1.1.1.211, 1.1.1.35
   NAD + (S)-3-Hydroxyhexadecanoyl-CoA <=> NADH + H+ + 3-Oxopalmitoyl-CoA  (default)
   Genes: fadB or foaA or paaH or paaH or PA14_68530
   Note: *JAB 06/23/14 - correctly using NAD as cofactor; ASB 2/7/14 - added parenthesis to front of GPR; JAB 12/19/13 - fatty acid and lipid pathways from Burk mods, GPRs double checked by JAB

15. Acetyl-CoA C-acyltransferase (tetradecanoyl-CoA) (r), EC 2.3.1.155, 2.3.1.16, 2.3.1.9
   Acetyl-CoA + Myristoyl-CoA <=> CoA + 3-Oxopalmitoyl-CoA  (default)
   Genes: pcaF or paaJ or foaB or phaA
   Note: *JAB 12/19/13 - fatty acid and lipid pathways from Burk mods, GPRs double checked by JAB

16. 3-hydroxyacyl-CoA dehydrogenase (3-oxotetradecanoyl-CoA), EC 1.1.1.211, 1.1.1.35
   NAD + (S)-3-Hydroxytetradecanoyl-CoA <=> NADH + H+ + 3-Oxotetradecanoyl-CoA  (default)
   Genes: fadB or foaA or paaH or paaH or PA14_68530
   Note: *JAB 06/23/14 - correctly using NAD as cofactor; ASB 2/7/14 - added parenthesis to front of GPR; JAB 12/19/13 - fatty acid and lipid pathways from Burk mods, GPRs double checked by JAB

17. Acetyl-CoA C-acyltransferase (dodecanoyl-CoA) (r), EC 2.3.1.16, 2.3.1.9
   Acetyl-CoA + Lauroyl-CoA <=> CoA + 3-Oxotetradecanoyl-CoA  (default)
   Genes: pcaF or paaJ or foaB or phaA
   Note: *JAB 12/19/13 - fatty acid and lipid pathways from Burk mods, GPRs double checked by JAB

18. 3-hydroxyacyl-CoA dehydrogenase (3-oxodecanoyl-CoA), EC 1.1.1.211, 1.1.1.35
   NAD + (S)-Hydroxydecanoyl-CoA <=> NADH + H+ + 3-Oxodecanoyl-CoA  (default)
   Genes: fadB or foaA or paaH or paaH or PA14_68530
   Note: *JAB 06/23/14 - correctly using NAD as cofactor; ASB 2/7/14 - added parenthesis to front of GPR; JAB 12/19/13 - fatty acid and lipid pathways from Burk mods, GPRs double checked by JAB

19. Acetyl-CoA C-acyltransferase (octanoyl-CoA) (r), EC 2.3.1.16, 2.3.1.9
   Acetyl-CoA + Octanoyl-CoA <=> CoA + 3-Oxodecanoyl-CoA  (default)
   Genes: pcaF or paaJ or foaB or phaA
   Note: *JAB 12/19/13 - fatty acid and lipid pathways from Burk mods, GPRs double checked by JAB

20. 3-hydroxyacyl-CoA dehydrogenase (3-oxohexanoyl-CoA), EC 1.1.1.211, 1.1.1.35
   NAD + (S)-Hydroxyhexanoyl-CoA <=> NADH + H+ + 3-Oxohexanoyl-CoA  (default)
   Genes: fadB or foaA or paaH or paaH or PA14_68530
   Note: *JAB 06/23/14 - correctly using NAD as cofactor; ASB 2/7/14 - added parenthesis to front of GPR; JAB 12/19/13 - fatty acid and lipid pathways from Burk mods, GPRs double checked by JAB

21. Acetyl-CoA C-acyltransferase (butanoyl-CoA) (r), EC 2.3.1.16, 2.3.1.9
   Acetyl-CoA + Butyryl-CoA <=> CoA + 3-Oxohexanoyl-CoA  (default)
   Genes: pcaF or paaJ or atoB or foaB
   Note: *JAB 12/19/13 - fatty acid and lipid pathways from Burk mods, GPRs double checked by JAB

22. 3-hydroxyacyl-CoA dehydrogenase (3-oxooctanoyl-CoA), EC 1.1.1.211, 1.1.1.35
   NAD + (S)-Hydroxyoctanoyl-CoA <=> NADH + H+ + 3-Oxooctanoyl-CoA  (default)
   Genes: fadB or foaA or paaH or paaH or PA14_68530
   Note: *JAB 06/23/14 - correctly using NAD as cofactor; ASB 2/7/14 - added parenthesis to front of GPR; JAB 12/19/13 - fatty acid and lipid pathways from Burk mods, GPRs double checked by JAB

23. Acetyl-CoA C-acyltransferase (hexanoyl-CoA) (r), EC 2.3.1.16, 2.3.1.9
   Acetyl-CoA + Hexanoyl-CoA <=> CoA + 3-Oxooctanoyl-CoA  (default)
   Genes: pcaF or paaJ or foaB or phaA
   Note: *JAB 12/19/13 - fatty acid and lipid pathways from Burk mods, GPRs double checked by JAB

24. (3R)-3-Hydroxyoctadecanoyl-[acyl-carrier-protein]:NADP+ oxidoreductase, EC 1.1.1.330
   NADPH + H+ + 3-Oxostearoyl-[acp] <=> NADP + (3R)-3-Hydroxyoctadecanoyl-[acyl-carrier protein]  (default)
   Genes: fabG
   Note: *JAB 06/22/14 - PA2967 is fabG (nadp specific)

25. enoyl-[acyl-carrier-protein] reductase (NADH) (n-C18:1), EC 1.3.1.9
   NADH + H+ + trans-3-cis-11-vacceoyl-[acyl-carrier protein] => NAD + Octadecenoyl-ACP  (default)
   Genes: PA14_40890 or PA14_43180
   Note: *JAB 12/13/13 - req. for cpd15534[c] synthesis, direct translation from Burk for lipid pathway GPRs, needs curation based on literature, switched rPY00155 for rxn08398, originally (BCAM0140 - 9e-99) or (BCAM1608 - 7e-35)

26. FACOAL140(ISO), EC 6.2.1.3
   ATP + CoA + H+ + fa1 => PPi + AMP + fa1coa  (default)
   Genes: fadD1 or fadD2 or PA14_31470 or PA14_13110 or PA14_09660
   Note: *JAB 12/19/13 - fatty acid and lipid pathways from Burk mods, GPRs double checked by JAB

27. FACOAL150(anteiso), EC 6.2.1.3
   ATP + CoA + H+ + fa4 => PPi + AMP + fa4coa  (default)
   Genes: fadD1 or fadD2 or PA14_31470 or PA14_13110 or PA14_09660
   Note: *JAB 12/19/13 - fatty acid and lipid pathways from Burk mods, GPRs double checked by JAB

28. FACOAL150(ISO), EC 6.2.1.3
   ATP + CoA + H+ + fa3 => PPi + AMP + fa3coa  (default)
   Genes: fadD1 or fadD2 or PA14_31470 or PA14_13110 or PA14_09660
   Note: *JAB 12/19/13 - fatty acid and lipid pathways from Burk mods, GPRs double checked by JAB

29. FACOAL160(ISO), EC 6.2.1.3
   ATP + CoA + H+ + fa6 => PPi + AMP + fa6coa  (default)
   Genes: fadD1 or fadD2 or PA14_31470 or PA14_13110 or PA14_09660
   Note: *JAB 12/19/13 - fatty acid and lipid pathways from Burk mods, GPRs double checked by JAB

30. FACOAL170(anteiso), EC 6.2.1.3
   ATP + CoA + H+ + fa12 => PPi + AMP + fa12coa  (default)
   Genes: fadD1 or fadD2 or PA14_31470 or PA14_13110 or PA14_09660
   Note: *JAB 12/19/13 - fatty acid and lipid pathways from Burk mods, GPRs double checked by JAB

31. FACOAL170(ISO), EC 6.2.1.3
   ATP + CoA + H+ + fa11 => PPi + AMP + fa11coa  (default)
   Genes: fadD1 or fadD2 or PA14_31470 or PA14_13110 or PA14_09660
   Note: *JAB 12/19/13 - fatty acid and lipid pathways from Burk mods, GPRs double checked by JAB

32. fatty-acid--CoA ligase (hexadecenoate), peroxisomal, EC 6.2.1.3
   ATP + CoA + H+ + hexadecenoate => PPi + AMP + Hexadecenoyl-CoA  (default)
   Genes: fadD1 or fadD2 or PA14_31470 or PA14_13110 or PA14_09660
   Note: *JAB 12/19/13 - fatty acid and lipid pathways from Burk mods, GPRs double checked by JAB

33. fatty-acid--CoA ligase (octadecanoate), EC 6.2.1.3
   ATP + CoA + H+ + ocdca => PPi + AMP + strcoa  (default)
   Genes: fadD1 or fadD2 or PA14_31470 or PA14_13110 or PA14_09660
   Note: *JAB 12/19/13 - fatty acid and lipid pathways from Burk mods, GPRs double checked by JAB

34. fatty-acid--CoA ligase (octadecenoate), EC 6.2.1.3
   ATP + CoA + H+ + octadecenoate => PPi + AMP + Octadecenoyl-CoA  (default)
   Genes: fadD1 or fadD2 or PA14_31470 or PA14_13110 or PA14_09660
   Note: *JAB 12/19/13 - fatty acid and lipid pathways from Burk mods, GPRs double checked by JAB

35. fatty-acid--CoA ligase (tetradecanoate), EC 6.2.1.3
   ATP + CoA + H+ + Myristic acid => PPi + AMP + Myristoyl-CoA  (default)
   Genes: fadD1 or fadD2 or PA14_31470 or PA14_13110 or PA14_09660
   Note: *JAB 12/19/13 - fatty acid and lipid pathways from Burk mods, GPRs double checked by JAB

36. Acyl-CoA dehydrogenase (tetradecanoyl-CoA), EC 1.3.99.3
   FAD + Myristoyl-CoA => FADH2 + (2E)-Tetradecenoyl-CoA  (default)
   Genes: PA14_52900 or PA14_06600 or PA14_31580
   Note: *JAB 06/23/14 - switched out NAD for FAD based on literature, switched direction of reaction (SEED is wrong), PA2550 putida equivalent shows affinity for med-long chain FAs rxn10014 geq rxn02803; JAB 12/19/13 - fatty acid and lipid pathways from Burk mods, GPRs double checked by JAB

37. 3-hydroxyacyl-CoA dehydratase (3-hydroxytetradecanoyl-CoA), EC 4.2.1.17, 4.2.1.74
   (S)-3-Hydroxytetradecanoyl-CoA <=> H2O + (2E)-Tetradecenoyl-CoA  (default)
   Genes: PA14_65840 or PA14_43440 or paaH or PA14_56250 or PA14_68530 or PA14_54660 or moaA2 or fadB or foaA
   Note: *JAB 12/19/13 - fatty acid and lipid pathways from Burk mods, GPRs double checked by JAB

38. Fatty acid  CoA ligase  hexadecanoate, EC 6.2.1.3
   ATP + CoA + Palmitate => PPi + AMP + Palmitoyl-CoA  (default)
   Genes: fadD1 or fadD2 or PA14_31470 or PA14_13110 or PA14_09660
   Note: *JAB 12/19/13 - fatty acid and lipid pathways from Burk mods, GPRs double checked by JAB

39. Acyl-CoA dehydrogenase (hexadecanoyl-CoA), EC 1.3.99.3
   FAD + Palmitoyl-CoA => FADH2 + (2E)-Hexadecenoyl-CoA  (default)
   Genes: PA14_52900 or PA14_06600 or PA14_31580
   Note: *JAB 06/23/14 - switched out NAD for FAD based on literature, switched direction of reaction (SEED is wrong), rxn05732 geq rxn00946; JAB 12/19/13 - fatty acid and lipid pathways from Burk mods, GPRs double checked by JAB

40. 3-hydroxyacyl-CoA dehydratase (3-hydroxyhexadecanoyl-CoA), EC 4.2.1.17, 4.2.1.74
   (S)-3-Hydroxyhexadecanoyl-CoA <=> H2O + (2E)-Hexadecenoyl-CoA  (default)
   Genes: PA14_65840 or PA14_43440 or paaH or PA14_56250 or PA14_68530 or PA14_54660 or moaA2 or fadB or foaA
   Note: *JAB 12/19/13 - fatty acid and lipid pathways from Burk mods, GPRs double checked by JAB

Genes: PA14_52900, PA14_06600, PA14_31580, acdA, fadB, foaA, paaH, PA14_68530, fabG, PA14_40890, PA14_43180, gcdH, pcaF, paaJ, foaB, phaA, fadD1, fadD2, PA14_31470, PA14_13110, PA14_09660, PA14_65840, PA14_43440, PA14_56250, PA14_54660, moaA2, atoB

Subsystem: Fatty acid metabolism